Achromobacter xylosoxidans GCA_001957045.1 (cristalzucsd/Achromobacter_xylosoxidans): genome-scale metabolic model of Achromobacter xylosoxidans
File GCA_001957045.mat in the GitHub repository cristalzucsd/Achromobacter_xylosoxidans.

The model has 2102 reactions, 1762 metabolites and 1153 genes. Metabolites by compartment: cytoplasm 1004, periplasm 396, extracellular 362.
The model file names no subsystems; reactions are grouped by the subsystem or pathway that their identifiers have in BiGG, VMH, KEGG or MetaCyc, so a group may be only a fragment of its pathway.

Subsystems (reactions, genes):
- Exchange and demand reactions: 356, 0
- Transport, Inner Membrane: 251, 207
- Cofactor and Prosthetic Group Biosynthesis: 183, 149
- Alternate Carbon Metabolism: 169, 152
- Glycerophospholipid metabolism: 159, 31
- Nucleotide Salvage Pathway: 126, 59
- Cell Envelope Biosynthesis: 113, 64
- Transport, Outer Membrane Porin: 89, 35
- Inorganic Ion Transport and Metabolism: 72, 48
- Membrane Lipid Metabolism: 43, 42
- Lipopolysaccharide Biosynthesis / Recycling: 41, 34
- Transport: 40, 3
- Arginine and proline metabolism: 35, 32
- Murein Recycling: 32, 25
- Oxidative Phosphorylation: 31, 70
- Transport, Outer Membrane: 30, 14
- Purine and Pyrimidine Biosynthesis: 27, 22
- Tyrosine, Tryptophan, and Phenylalanine Metabolism: 22, 40
- Glycolysis / Gluconeogenesis: 19, 24
- Threonine and Lysine Metabolism: 19, 23
- Glycine and Serine Metabolism: 18, 31
- Methionine Metabolism: 18, 21
- Reactions with no subsystem: 18, 8
- Valine, leucine, and isoleucine metabolism: 16, 21
- Nitrogen metabolism: 16, 16
- Histidine metabolism: 14, 18
- Murein Biosynthesis: 14, 12
- Cysteine Metabolism: 13, 32
- Citric Acid Cycle: 11, 23
- Pentose phosphate pathway: 11, 11
- Pyruvate metabolism: 10, 13
- Alanine and Aspartate Metabolism: 9, 8
- Anaplerotic Reactions: 8, 11
- Folate Metabolism: 8, 17
- Metabolite Repair: 8, 2
- Methylglyoxal Metabolism: 6, 8
- Glutamate metabolism: 6, 12
- Intracellular demand: 6, 0
- Glyoxylate Metabolism: 5, 5
- Tyrosine metabolism: 4, 4
- Amino Acid Metabolism: 4, 0
- Valine, leucine and isoleucine degradation: 3, 7
- ROS Detoxification: 2, 6
- Alternate Carbon: 2, 1
- Biomass and maintenance functions: 2, 2
- Butanoate metabolism: 1, 2
- Nucleotides and nucleic acids: 1, 1
- Other Amino Acid Metabolism: 1, 3
- Selenoamino acid metabolism: 1, 1
- Cofactor and Prosthetic Group Metabolism: 1, 7
- Iron uptake and metabolism: 1, 1
- Benzoate degradation: 1, 10
- Glutathione metabolism: 1, 1
- Terpenoid backbone biosynthesis: 1, 1
- Glycine, serine and threonine metabolism: 1, 1
- Alternate Carbon and Nitrogen source, Amines and Polyamines Metabolism: 1, 1
- Riboflavin metabolism: 1, 1
- Sulfite metabolism: 1, 2

Biomass reaction E. coli biomass objective function (iML1515) - core - with 75.37 GAM estimate: 0.000714625 10-Formyltetrahydrofolate [cytoplasm] + 0.000714625 Pyridoxal 5'-phosphate [cytoplasm] + 0.000492846 Two disacharide linked murein units, tripeptide crosslinked tetrapeptide (A2pm->D-ala) (middle of chain) [periplasm] + 0.192098 L-Threonine [cytoplasm] + 0.000714625 Reduced glutathione [cytoplasm] + 0.000714625 Thiamine diphosphate [cytoplasm] + 0.000255337 Nickel [cytoplasm] + 0.000546247 Manganese [cytoplasm] + 2.24322e-05 Molybdopterin guanine dinucleotide [cytoplasm] + 0.000714625 Siroheme [cytoplasm] + 0.279582 L-Serine [cytoplasm] + 0.176177 CTP [cytoplasm] + 0.000894083 Acetyl-CoA [cytoplasm] + 0.237993 L-Arginine [cytoplasm] + 0.315858 L-Aspartate [cytoplasm] + 0.00109567 Two linked disacharide tripeptide murein units (uncrosslinked, middle of chain) [periplasm] + 0.000714625 5-Methyltetrahydrofolate [cytoplasm] + 0.00586762 Nicotinamide adenine dinucleotide [cytoplasm] + 0.00685773 Magnesium [cytoplasm] + 0.438244 L-Methionine [cytoplasm] + 0.010287 Ammonium [cytoplasm] + 0.000714625 Chorismate [cytoplasm] + 0.000269566 Zinc [cytoplasm] + 0.000714625 Ubiquinol-8 [cytoplasm] + 0.550902 L-Tyrosine [cytoplasm] + 0.0116256 L-Cysteine [cytoplasm] + 0.000714625 S-Adenosyl-L-methionine [cytoplasm] + 0.280834 L-Tryptophan [cytoplasm] + 0.111063 L-Lysine [cytoplasm] + 75.4606 ATP [cytoplasm] + 0.000714625 5,6,7,8-Tetrahydrofolate [cytoplasm] + 0.0197853 DTTP [cytoplasm] + 0.126409 Phosphatidylethanolamine (dihexadecanoyl, n-C16:0) [periplasm] + 0.0303372 Phosphatidylglycerol (dihexadecanoyl, n-C16:0) [periplasm] + 0.302691 Glycogen [cytoplasm] + 0.0417704 DCTP [cytoplasm] + 0.00842653 Cardiolipin (tetrahexadecanoyl, n-C16:0) [periplasm] + 0.000282021 Cardiolipin (tetraoctadec-11-enoyl, n-C18:1) [periplasm] + 0.00423127 Phosphatidylethanolamine (dioctadec-11-enoyl, n-C18:1) [periplasm] + 1.97629e-05 Co2+ [cytoplasm] + 0.0834495 UTP [cytoplasm] + 0.154303 Potassium [cytoplasm] + 0.00530832 Fe2+ [cytoplasm] + 0.0197611 DATP [cytoplasm] + 0.00143246 Nicotinamide adenine dinucleotide phosphate [cytoplasm] + 0.169985 L-Glutamate [cytoplasm] + 0.385286 L-Isoleucine [cytoplasm] + 0.000714625 Heme O [cytoplasm] + 0.00438347 Two linked disacharide tetrapeptide murein units (uncrosslinked, middle of chain) [periplasm] + 0.0839953 L-Glutamine [cytoplasm] + 0.00101551 Phosphatidylglycerol (dioctadec-11-enoyl, n-C18:1) [periplasm] + 0.00617235 Iron (Fe3+) [cytoplasm] + 2.24322e-05 Molybdopterin cytosine dinucleotide [cytoplasm] + 0.166992 L-Alanine [cytoplasm] + 0.537977 L-Phenylalanine [cytoplasm] + 0.000714625 5,10-Methylenetetrahydrofolate [cytoplasm] + 0.000560476 Copper [cytoplasm] + 0.000176253 Undecaprenyl diphosphate [cytoplasm] + 0.0152015 KDO(2)-lipid IV(A) [extracellular] + 70.457 H2O [cytoplasm] + 0.00411464 Calcium [cytoplasm] + 0.0813022 Glycine [cytoplasm] + 9.93425e-05 Malonyl CoA [cytoplasm] + 0.00443805 Two disacharide linked murein units, tetrapeptide corsslinked tetrapeptide (A2pm->D-ala) (middle of chain) [periplasm] + 0.00411464 Chloride [cytoplasm] + 0.00802618 Phosphatidylethanolamine (dihexadec-9enoyl, n-C16:1) [periplasm] + 0.00822014 L-Histidine [cytoplasm] + 2.05534e-05 [2Fe-2S] iron-sulfur cluster [cytoplasm] + 0.000714625 Riboflavin [cytoplasm] + 0.00192628 Phosphatidylglycerol (dihexadec-9-enoyl, n-C16:1) [periplasm] + 0.00342926 Sulfate [cytoplasm] + 0.106617 Putrescine [cytoplasm] + 0.17603 GTP [cytoplasm] + 6.4092e-06 Biotin [cytoplasm] + 0.000714625 Protoheme [cytoplasm] + 0.00107354 Nicotinamide adenine dinucleotide phosphate - reduced [cytoplasm] + 0.241178 L-Valine [cytoplasm] + 0.319096 L-Proline [cytoplasm] + 5.53361e-06 Molybdate [cytoplasm] + 0.000205534 [4Fe-4S] iron-sulfur cluster [cytoplasm] + 0.000144207 Nicotinamide adenine dinucleotide - reduced [cytoplasm] + 0.00184585 Coenzyme A [cytoplasm] + 0.192098 L-Asparagine [cytoplasm] + 0.315858 L-Leucine [cytoplasm] + 0.00054824 Three disacharide linked murein units (tetrapeptide crosslinked tetrapeptide (A2pm->D-ala) & tetrapeptide corsslinked tetrapeptide (A2pm->D-ala)) (middle of chain) [periplasm] + 0.0417354 DGTP [cytoplasm] + 0.000714625 Flavin adenine dinucleotide oxidized [cytoplasm] + 0.000314051 Succinyl-CoA [cytoplasm] + 0.000535079 Cardiolipin (tetrahexadec-9-enoyl, n-C16:1) [periplasm] => 75.3772 H+ [cytoplasm] + 75.3772 ADP [cytoplasm] + 75.3741 Phosphate [cytoplasm] + 0.642056 Diphosphate [cytoplasm]

Biomass reaction E. coli biomass objective function (iML1515) - WT - with 75.37 GAM estimate: 0.000223 10-Formyltetrahydrofolate [cytoplasm] + 0.000223 Pyridoxal 5'-phosphate [cytoplasm] + 0.000605 Two disacharide linked murein units, tripeptide crosslinked tetrapeptide (A2pm->D-ala) (middle of chain) [periplasm] + 0.246506 L-Threonine [cytoplasm] + 0.000223 Adenosylcobalamin [cytoplasm] + 0.000223 Reduced glutathione [cytoplasm] + 0.000223 Thiamine diphosphate [cytoplasm] + 0.000307 Nickel [cytoplasm] + 0.000658 Manganese [cytoplasm] + 7e-06 Molybdopterin guanine dinucleotide [cytoplasm] + 0.000223 Siroheme [cytoplasm] + 0.209684 L-Serine [cytoplasm] + 0.129799 CTP [cytoplasm] + 0.000279 Acetyl-CoA [cytoplasm] + 0.28742 L-Arginine [cytoplasm] + 0.234232 L-Aspartate [cytoplasm] + 0.001345 Two linked disacharide tripeptide murein units (uncrosslinked, middle of chain) [periplasm] + 0.000223 5-Methyltetrahydrofolate [cytoplasm] + 0.001787 Nicotinamide adenine dinucleotide [cytoplasm] + 0.008253 Magnesium [cytoplasm] + 0.149336 L-Methionine [cytoplasm] + 0.012379 Ammonium [cytoplasm] + 0.000223 Chorismate [cytoplasm] + 0.000324 Zinc [cytoplasm] + 0.000223 Ubiquinol-8 [cytoplasm] + 0.133993 L-Tyrosine [cytoplasm] + 0.088988 L-Cysteine [cytoplasm] + 0.000223 S-Adenosyl-L-methionine [cytoplasm] + 0.055234 L-Tryptophan [cytoplasm] + 0.333448 L-Lysine [cytoplasm] + 75.5522 ATP [cytoplasm] + 0.000223 5,6,7,8-Tetrahydrofolate [cytoplasm] + 0.024805 DTTP [cytoplasm] + 0.044164 Phosphatidylethanolamine (dihexadecanoyl, n-C16:0) [periplasm] + 0.010599 Phosphatidylglycerol (dihexadecanoyl, n-C16:0) [periplasm] + 0.154187 Glycogen [cytoplasm] + 0.025612 DCTP [cytoplasm] + 0.002944 Cardiolipin (tetrahexadecanoyl, n-C16:0) [periplasm] + 0.00118 Cardiolipin (tetraoctadec-11-enoyl, n-C18:1) [periplasm] + 0.008151 Core oligosaccharide lipid A [extracellular] + 0.017704 Phosphatidylethanolamine (dioctadec-11-enoyl, n-C18:1) [periplasm] + 2.4e-05 Co2+ [cytoplasm] + 0.140101 UTP [cytoplasm] + 0.18569 Potassium [cytoplasm] + 0.006388 Fe2+ [cytoplasm] + 0.024805 DATP [cytoplasm] + 0.000112 Nicotinamide adenine dinucleotide phosphate [cytoplasm] + 0.255712 L-Glutamate [cytoplasm] + 0.006744 Spermidine [cytoplasm] + 0.282306 L-Isoleucine [cytoplasm] + 0.000223 Heme O [cytoplasm] + 0.005381 Two linked disacharide tetrapeptide murein units (uncrosslinked, middle of chain) [periplasm] + 0.255712 L-Glutamine [cytoplasm] + 0.004249 Phosphatidylglycerol (dioctadec-11-enoyl, n-C18:1) [periplasm] + 0.007428 Iron (Fe3+) [cytoplasm] + 7e-06 Molybdopterin cytosine dinucleotide [cytoplasm] + 0.499149 L-Alanine [cytoplasm] + 0.180021 L-Phenylalanine [cytoplasm] + 0.000223 5,10-Methylenetetrahydrofolate [cytoplasm] + 0.000223 2-Demethylmenaquinol 8 [cytoplasm] + 0.000674 Copper [cytoplasm] + 3e-06 Lipoate (protein bound) [cytoplasm] + 5.5e-05 Undecaprenyl diphosphate [cytoplasm] + 70.0288 H2O [cytoplasm] + 0.004952 Calcium [cytoplasm] + 0.595297 Glycine [cytoplasm] + 3.1e-05 Malonyl CoA [cytoplasm] + 0.005448 Two disacharide linked murein units, tetrapeptide corsslinked tetrapeptide (A2pm->D-ala) (middle of chain) [periplasm] + 0.000223 Menaquinol 8 [cytoplasm] + 0.004952 Chloride [cytoplasm] + 0.03435 Phosphatidylethanolamine (dihexadec-9enoyl, n-C16:1) [periplasm] + 0.092056 L-Histidine [cytoplasm] + 2.5e-05 [2Fe-2S] iron-sulfur cluster [cytoplasm] + 0.000223 Riboflavin [cytoplasm] + 0.008244 Phosphatidylglycerol (dihexadec-9-enoyl, n-C16:1) [periplasm] + 0.004126 Sulfate [cytoplasm] + 0.03327 Putrescine [cytoplasm] + 0.209121 GTP [cytoplasm] + 2e-06 Biotin [cytoplasm] + 0.000223 Protoheme [cytoplasm] + 0.000335 Nicotinamide adenine dinucleotide phosphate - reduced [cytoplasm] + 0.411184 L-Valine [cytoplasm] + 0.214798 L-Proline [cytoplasm] + 7e-06 Molybdate [cytoplasm] + 0.000248 [4Fe-4S] iron-sulfur cluster [cytoplasm] + 4.5e-05 Nicotinamide adenine dinucleotide - reduced [cytoplasm] + 0.000168 Coenzyme A [cytoplasm] + 0.234232 L-Asparagine [cytoplasm] + 0.437778 L-Leucine [cytoplasm] + 0.000223 Enterochelin [cytoplasm] + 0.000673 Three disacharide linked murein units (tetrapeptide crosslinked tetrapeptide (A2pm->D-ala) & tetrapeptide corsslinked tetrapeptide (A2pm->D-ala)) (middle of chain) [periplasm] + 0.025612 DGTP [cytoplasm] + 0.000223 Flavin adenine dinucleotide oxidized [cytoplasm] + 9.8e-05 Succinyl-CoA [cytoplasm] + 0.00229 Cardiolipin (tetrahexadec-9-enoyl, n-C16:1) [periplasm] => 75.3772 H+ [cytoplasm] + 75.3772 ADP [cytoplasm] + 75.3732 Phosphate [cytoplasm] + 0.749831 Diphosphate [cytoplasm]